Pyruvate metabolism in Fusobacterium ulcerans ATCC 49185
Subsystem of AGORA2 Fusobacterium ulcerans ATCC 49185, a genome-scale metabolic model of Fusobacterium ulcerans ATCC 49185, version 2.01. It holds 19 reactions and 27 genes.

1. acetaldehyde dehydrogenase (acetylating), EC 1.2.1.10
   Acetaldehyde + CoA + NAD+ <-> Acetyl-CoA + H+ + NADH  (cytosol)
   Genes: 469617.3.peg.200

2. Acetyl-CoA:carbon-dioxide ligase (ADP-forming), EC 6.4.1.2
   Acetyl-CoA + Carboxybiotin-carboxyl-carrier protein -> Holocarboxylase (biotin covalent bound to Lys residue of apoC) + Malonyl-CoA  (cytosol)
   Genes: 469617.3.peg.855 and 469617.3.peg.856

3. Pyruvate-flavodoxin oxidoreductase (EC 1.2.7.-), EC 1.2.7.1
   Acetyl-CoA + CO2 + Reduced ferredoxin <-> CoA + Oxidized ferredoxin + H+ + Pyruvate  (cytosol)
   Genes: 469617.3.peg.1808 or (469617.3.peg.3199 and 469617.3.peg.3200)

4. D-Lactate Dehydrogenase, EC 1.1.1.28
   D-lactate + NAD+ <-> H+ + NADH + Pyruvate  (cytosol)
   Genes: 469617.3.peg.1280 or 469617.3.peg.3116

5. pyruvate formate lyase, EC 2.3.1.54
   CoA + Pyruvate -> Acetyl-CoA + Formate  (cytosol)
   Genes: 469617.3.peg.2937 and 469617.3.peg.2939

6. phosphotransacetylase, EC 2.3.1.8
   Acetyl-CoA + phosphate <-> Acetyl phosphate + CoA  (cytosol)
   Genes: 469617.3.peg.1810

7. acetate kinase, EC 2.7.2.1
   Acetate + ATP <-> Acetyl phosphate + ADP  (cytosol)
   Genes: 469617.3.peg.1809

8. alcohol dehydrogenase (glycerol), EC 1.1.1.1
   D-Glyceraldehyde + H+ + NADH <-> Glycerol + NAD+  (cytosol)
   Genes: 469617.3.peg.1028 or 469617.3.peg.1075 or 469617.3.peg.1342 or 469617.3.peg.200

9. alcohol dehydrogenase (butanol), EC 1.1.1.-
   butanol + NAD+ <-> Butanal + H+ + NADH  (cytosol)
   Genes: 469617.3.peg.2128 or 469617.3.peg.2435 or 469617.3.peg.72

10. Dihydroxyacetone phosphotransferase, EC 2.7.1.121
   glycerone + Phosphoenolpyruvate -> Dihydroxyacetone phosphate + Pyruvate  (cytosol)
   Genes: 469617.3.peg.1135 or 469617.3.peg.1135 or (469617.3.peg.3164 and 469617.3.peg.3165 and 469617.3.peg.3166)

11. Methylglyoxal Synthase, EC 4.2.3.3
   Dihydroxyacetone phosphate -> methylglyoxal + phosphate  (cytosol)
   Genes: 469617.3.peg.1690

12. Lactoylglutathione Lyase, EC 4.4.1.5
   Reduced glutathione + methylglyoxal -> (R)-S-lactoylglutathionate(1-)  (cytosol)
   Genes: 469617.3.peg.1334

13. Hydroxyacylglutathione Hydrolase, EC 3.1.2.6
   H2O + (R)-S-lactoylglutathionate(1-) -> Reduced glutathione + H+ + D-lactate  (cytosol)
   Genes: 469617.3.peg.1483

14. D-Lactate dehydrogenase irreversible, EC 1.1.2.4, 1.1.2.5
   2 Ferricytochrome c + D-lactate -> 2 Ferrocytochrome C + 2 H+ + Pyruvate  (cytosol)
   Genes: 469617.3.peg.1280 or 469617.3.peg.3116

15. D-lactate dehydrogenase, EC 1.1.2.4
   D-lactate + Ubiquinone-8 -> Pyruvate + Ubiquinol-8  (cytosol)
   Genes: 469617.3.peg.1280 or 469617.3.peg.3116

16. L-Lactate dehydrogenase, irreversible
   2 Ferricytochrome c + L-lactate -> 2 Ferrocytochrome C + 2 H+ + Pyruvate  (cytosol)
   Genes: 469617.3.peg.2922

17. L-Lactate dehydrogenase (ubiquinone), EC 1.1.2.3
   L-lactate + Ubiquinone-8 -> Pyruvate + Ubiquinol-8  (cytosol)
   Genes: 469617.3.peg.2922

18. L-Lactate dehydrogenase (menaquinone), EC 1.1.2.3
   L-lactate + Menaquinone 8 -> Menaquinol 8 + Pyruvate  (cytosol)
   Genes: 469617.3.peg.2922

19. Malic Enzyme (NADP), EC 1.1.1.40
   L-malate + NADP+ -> CO2 + NADPH + Pyruvate  (cytosol)
   Genes: 469617.3.peg.280

Genes: 469617.3.peg.200, 469617.3.peg.855, 469617.3.peg.856, 469617.3.peg.1809, 469617.3.peg.1028, 469617.3.peg.1075, 469617.3.peg.1342, 469617.3.peg.2128, 469617.3.peg.2435, 469617.3.peg.72, 469617.3.peg.1135, 469617.3.peg.3164, 469617.3.peg.3165, 469617.3.peg.3166, 469617.3.peg.1280, 469617.3.peg.3116, 469617.3.peg.1483, 469617.3.peg.1334, 469617.3.peg.2922, 469617.3.peg.280, 469617.3.peg.1690, 469617.3.peg.2937, 469617.3.peg.2939, 469617.3.peg.1808, 469617.3.peg.3199, 469617.3.peg.3200, 469617.3.peg.1810